# Cardiolipin Biosynthesis CL(i-12:0/18:0/a-21:0/a-25:0) (SMP0320324)

Organism: Mus musculus
Category: Metabolite Pathway / Metabolic

## Summary
Cardiolipin (CL) is an important component of the inner mitochondrial membrane where it constitutes about 20% of the total lipid composition. It is essential for the optimal function of numerous enzymes that are involved in mitochondrial energy metabolism (Wikipedia). Cardiolipin biosynthesis occurs mainly in the mitochondria, but there also exists an alternative synthesis route for CDP-diacylglycerol that takes place in the endoplasmic reticulum. This second route may supplement this pathway. All membrane-localized enzymes are coloured dark green in the image. First, dihydroxyacetone phosphate (or glycerone phosphate) from glycolysis is used by the cytosolic enzyme glycerol-3-phosphate dehydrogenase [NAD(+)] to synthesize sn-glycerol 3-phosphate. Second, the mitochondrial outer membrane enzyme glycerol-3-phosphate acyltransferase esterifies an acyl-group to the sn-1 position of sn-glycerol 3-phosphate to form 1-acyl-sn-glycerol 3-phosphate (lysophosphatidic acid or LPA). Third, the enzyme 1-acyl-sn-glycerol-3-phosphate acyltransferase converts LPA into phosphatidic acid (PA or 1,2-diacyl-sn-glycerol 3-phosphate) by esterifying an acyl-group to the sn-2 position of the glycerol backbone. PA is then transferred to the inner mitochondrial membrane to continue cardiolipin synthesis. Fourth, magnesium-dependent phosphatidate cytidylyltransferase catalyzes the conversion of PA into CDP-diacylglycerol. Fifth, CDP-diacylglycerol--glycerol-3-phosphate 3-phosphatidyltransferase synthesizes phosphatidylglycerophosphate (PGP). Sixth, phosphatidylglycerophosphatase and protein-tyrosine phosphatase dephosphorylates PGP to form phosphatidylglycerol (PG). Last, cardiolipin synthase catalyzes the synthesis of cardiolipin by transferring a phosphatidyl group from a second CDP-diacylglycerol to PG. It requires a divalent metal cation cofactor.

## References
PMID 3027100, PMID 3755721, PMID 3015943, PMID 1721057, PMID 16682971, PMID 16141072